# Nitrogen cycle - Sinomonas puerhi
KEGG pathway spue01310
Organism: Sinomonas puerhi (Prokaryotes > Bacteria > Actinomycetota > Sinomonas)
Derived from the reference map by orthology, which does not show that the pathway is active here.
Class: Pathway map

This map is essentially the same as map00910 Nitrogen metabolism, but an emphasis here is how chemical compounds are transformed as a biogeochemical cycle and how different microorganisms are involved in specific transformation processes represented by KEGG module M numbers. They include: nitrogen fixation of converting atmospheric nitrogen to ammonia by diazotrophs, such as Rhizobium and Klebsiella, nitrification or oxidation of ammonia to nitrite and nitrate by denitrifying bacteria, such as Nitrosospira, denitrification or reduction of nitrate ultimately to molecular nitrogen by denitrifying bacteria, such as Pseudomonas, dissimilatory nitrate reduction from nitrate to ammonia by many bacteria including Enterobacteria, and annamox or anaerobic ammonium oxidation for conversion of nitrite and ammonium ion directly to molecular nitrogen by certain Planctomycetota. In the nitrogen cycle, eukaryotes are involved only in the energy-consuming assimilatory nitrate reduction. More details of organism groups responsible for each transformation step can be viewed from Taxonomy mapping.

## Dissimilatory nitrate reduction, nitrate => ammonia (module M00530, complete in this genome)
Step 1: Nitrate => Nitrite. Nitrite + Acceptor + H2O <=> Nitrate + Reduced acceptor (R00798, EC 1.7.99.-). Catalysed by assimilatory nitrate reductase electron transfer subunit: AB5L97_06725; nitrate reductase / nitrite oxidoreductase, alpha subunit: AB5L97_13955; nitrate reductase / nitrite oxidoreductase, beta subunit: narH (AB5L97_13950); assimilatory nitrate reductase catalytic subunit: AB5L97_06730; nitrate reductase gamma subunit: narI (AB5L97_13940). Alternatively: Nitrate + Hydroquinone <=> Nitrite + Quinone + H2O (R09497, EC 1.7.5.1). Catalysed by nitrate reductase / nitrite oxidoreductase, alpha subunit: AB5L97_13955; nitrate reductase / nitrite oxidoreductase, beta subunit: narH; nitrate reductase gamma subunit: narI.
Step 2: Nitrite => Ammonia. Ammonia + 3 NAD+ + 2 H2O <=> Nitrite + 3 NADH + 3 H+ (R00787, EC 1.7.1.15). Catalysed by nitrite reductase (NADH) large subunit: nirB (AB5L97_06680); nitrite reductase (NADH) small subunit: nirD (AB5L97_06685).

## Denitrification, nitrate => nitrogen (module M00529, partly present)
Step 1: Nitrate => Nitrite. Reaction R00798 (AB5L97_06725, AB5L97_13955, narH, AB5L97_06730, narI), as in step 1 of module M00530.
Step 2: Nitrite => Nitric oxide. Nitric oxide + H2O + Ferricytochrome c <=> Nitrite + Ferrocytochrome c + H+ (R00783, EC 1.7.2.1). Catalysed by nitrite reductase (NO-forming): AB5L97_07290. Alternatively: Nitric oxide + H2O + Oxidized azurin <=> Nitrite + Reduced azurin + H+ (R00785, EC 1.7.2.1). Catalysed by nitrite reductase (NO-forming): AB5L97_07290.
Step 3: Nitric oxide => Nitrous oxide. Reaction R00294. No gene is listed for this step.
Step 4: Nitrous oxide => Nitrogen. Reaction R02804. No gene is listed for this step.

## Modules complete in this genome
- Dissimilatory nitrate reduction, nitrate => ammonia (M00530)
